Microbial metabolism in diverse environments - Chitinophaga pendula (part 2 of 2)
KEGG pathway chf01120
Organism: Chitinophaga pendula (Prokaryotes > Bacteria > Bacteroidota > Chitinophaga)
Projected from a reference pathway through KEGG orthologs, so not all of it need apply to this organism.
Only part of this genome's gene assignments is listed here.

Further reactions:
  Succinate semialdehyde <=> Succinate. Succinate semialdehyde + NADP+ + H2O <=> Succinate + NADPH + H+ (R00714, EC 1.2.1.16, 1.2.1.79). Catalysed by succinate-semialdehyde dehydrogenase / glutarate-semialdehyde dehydrogenase: KTO58_16045.
  (S)-3-Hydroxybutanoyl-CoA <=> Acetoacetyl-CoA. (S)-3-Hydroxybutanoyl-CoA + NADP+ <=> Acetoacetyl-CoA + NADPH + H+ (R01976, EC 1.1.1.157). Catalysed by 3-hydroxybutyryl-CoA dehydrogenase: KTO58_00580, KTO58_02570, KTO58_06905, KTO58_24205.
  L-Glutamate <=> L-Glutamine. 2 L-Glutamate + NADP+ <=> L-Glutamine + 2-Oxoglutarate + NADPH + H+ (R00114, EC 1.4.1.13). Catalysed by glutamate synthase (NADPH) large chain: gltB; glutamate synthase (NADPH) small chain: KTO58_24025.
  L-Glutamate <=> 2-Oxoglutarate. L-Glutamate + NAD+ + H2O <=> 2-Oxoglutarate + Ammonia + NADH + H+ (R00243, EC 1.4.1.3). Catalysed by glutamate dehydrogenase (NAD(P)+): KTO58_19430.
  2-Oxoglutarate <=> Succinyl-CoA. 2-Oxoglutarate + CoA + NAD+ <=> Succinyl-CoA + CO2 + NADH + H+ (R08549, EC 1.2.1.105). Catalysed by 2-oxoglutarate dehydrogenase E1 component: KTO58_00990; dihydrolipoyl dehydrogenase: lpdA; 2-oxoglutarate dehydrogenase E2 component (dihydrolipoamide succinyltransferase): odhB (KTO58_00995), KTO58_15980.
  L-Glutamate <=> L-Glutamyl-tRNA(Glu). tRNA(Glu) + L-Glutamate + ATP <=> L-Glutamyl-tRNA(Glu) + Diphosphate + AMP (R05578, EC 6.1.1.17). Catalysed by glutamyl-tRNA synthetase: gltX (KTO58_26380).
  L-Glutamyl-tRNA(Glu) <=> (S)-4-Amino-5-oxopentanoate. L-Glutamyl-tRNA(Glu) + NADPH + H+ <=> (S)-4-Amino-5-oxopentanoate + tRNA(Glu) + NADP+ (R04109, EC 1.2.1.70). Catalysed by glutamyl-tRNA reductase: hemA (KTO58_02455).
  (S)-4-Amino-5-oxopentanoate <=> 5-Aminolevulinate. 5-Aminolevulinate <=> (S)-4-Amino-5-oxopentanoate (R02272, EC 5.4.3.8). Catalysed by glutamate-1-semialdehyde 2,1-aminomutase: hemL (KTO58_02425).
  5-Aminolevulinate <=> Porphobilinogen. 2 5-Aminolevulinate <=> Porphobilinogen + 2 H2O (R00036, EC 4.2.1.24). Catalysed by porphobilinogen synthase: hemB (KTO58_02430).
  Porphobilinogen <=> Hydroxymethylbilane. 4 Porphobilinogen + H2O <=> Hydroxymethylbilane + 4 Ammonia (R00084, EC 2.5.1.61). Catalysed by hydroxymethylbilane synthase: hemC (KTO58_02450).
  Hydroxymethylbilane <=> Uroporphyrinogen III. Hydroxymethylbilane <=> Uroporphyrinogen III + H2O (R03165, EC 4.2.1.75). Catalysed by uroporphyrinogen-III synthase: KTO58_25415.
  Uroporphyrinogen III <=> Precorrin 2. 2 S-Adenosyl-L-methionine + Uroporphyrinogen III <=> 2 S-Adenosyl-L-homocysteine + Precorrin 2 (R03194, EC 2.1.1.107). Catalysed by uroporphyrin-III C-methyltransferase: cobA (KTO58_01545).
  Isocitrate <=> Glyoxylate. Isocitrate <=> Succinate + Glyoxylate (R00479, EC 4.1.3.1). Catalysed by isocitrate/methylisocitrate lyase: aceA (KTO58_13420).
  3-Phospho-D-glycerate <=> 3-Phosphonooxypyruvate. 3-Phospho-D-glycerate + NAD+ <=> 3-Phosphonooxypyruvate + NADH + H+ (R01513, EC 1.1.1.95). Catalysed by D-3-phosphoglycerate dehydrogenase / 2-oxoglutarate reductase: serA (KTO58_09060), KTO58_21080.
  D-Glyceraldehyde 3-phosphate <=> 3-Phospho-D-glycerate. D-Glyceraldehyde 3-phosphate + NADP+ + H2O <=> 3-Phospho-D-glycerate + NADPH + H+ (R01058, EC 1.2.1.9). Catalysed by glyceraldehyde-3-phosphate dehydrogenase (NADP+): KTO58_20885.
  Glycerone phosphate <=> Methylglyoxal. Glycerone phosphate <=> Methylglyoxal + Orthophosphate (R01016, EC 4.2.3.3). Catalysed by methylglyoxal synthase: KTO58_24045.
  D-Ribose 5-phosphate <=> 5-Phospho-alpha-D-ribose 1-diphosphate. ATP + D-Ribose 5-phosphate <=> AMP + 5-Phospho-alpha-D-ribose 1-diphosphate (R01049, EC 2.7.6.1). Catalysed by ribose-phosphate pyrophosphokinase: KTO58_19390.
  L-Serine <=> O-Acetyl-L-serine. L-Serine + Acetyl-CoA <=> O-Acetyl-L-serine + CoA (R00586, EC 2.3.1.30). Catalysed by serine O-acetyltransferase: KTO58_16140, KTO58_20825.
  L-Serine <=> 5,10-Methylenetetrahydromethanopterin. L-Serine + 5,6,7,8-Tetrahydromethanopterin <=> 5,10-Methylenetetrahydromethanopterin + Glycine + H2O (R09099, EC 2.1.2.1). Catalysed by glycine hydroxymethyltransferase: KTO58_27005.
  2-Phospho-D-glycerate <=> 3-Phospho-D-glycerate (R01518, EC 5.4.2.12). Catalysed by 2,3-bisphosphoglycerate-independent phosphoglycerate mutase: gpmI (KTO58_25465).
  alpha-D-Glucose 6-phosphate <=> beta-D-Fructose 6-phosphate (R02740, EC 5.3.1.9). Catalysed by glucose-6-phosphate isomerase: pgi.
  Homogentisate <=> 4-Maleylacetoacetate. Homogentisate + Oxygen <=> 4-Maleylacetoacetate (R02519, EC 1.13.11.5). Catalysed by homogentisate 1,2-dioxygenase: KTO58_06155.
  4-Hydroxybenzoate <=> Phenol. 4-Hydroxybenzoate <=> Phenol + CO2 (R01238, EC 4.1.1.61). Catalysed by flavin prenyltransferase: KTO58_15885.
  2,3-Dihydroxytoluene <=> 2-Hydroxy-6-keto-2,4-heptadienoate. 2,3-Dihydroxytoluene + Oxygen <=> 2-Hydroxy-6-keto-2,4-heptadienoate (R04089, EC 1.13.11.2). Catalysed by catechol 2,3-dioxygenase: KTO58_14395.
  S-(Hydroxymethyl)glutathione <=> S-Formylglutathione. S-(Hydroxymethyl)glutathione + NAD+ <=> S-Formylglutathione + NADH + H+ (R06983, EC 1.1.1.284). Catalysed by S-(hydroxymethyl)glutathione dehydrogenase / alcohol dehydrogenase: KTO58_05055.
  D-Gluconic acid <=> 6-Phospho-D-gluconate. ATP + D-Gluconic acid <=> ADP + 6-Phospho-D-gluconate (R01737, EC 2.7.1.12). Catalysed by gluconokinase: KTO58_23525.
  2-Dehydro-3-deoxy-D-gluconate <=> (4S)-4,6-Dihydroxy-2,5-dioxohexanoate. 2-Dehydro-3-deoxy-D-gluconate + NAD+ <=> (4S)-4,6-Dihydroxy-2,5-dioxohexanoate + NADH + H+ (R01542, EC 1.1.1.127). Catalysed by 2-dehydro-3-deoxy-D-gluconate 5-dehydrogenase: kduD (KTO58_01055).
  L-Aspartate 4-semialdehyde <=> (2S,4S)-4-Hydroxy-2,3,4,5-tetrahydrodipicolinate. L-Aspartate 4-semialdehyde + Pyruvate <=> (2S,4S)-4-Hydroxy-2,3,4,5-tetrahydrodipicolinate + H2O (R10147, EC 4.3.3.7). Catalysed by 4-hydroxy-tetrahydrodipicolinate synthase: dapA (KTO58_01470), KTO58_05205.
  L-2,4-Diaminobutanoate <=> 1,3-Diaminopropane. L-2,4-Diaminobutanoate <=> 1,3-Diaminopropane + CO2 (R07650, EC 4.1.1.86). Catalysed by L-2,4-diaminobutyrate decarboxylase: KTO58_13100.
  3-Hydroxypimeloyl-CoA <=> 3-Oxopimeloyl-CoA. 3-Hydroxypimeloyl-CoA + NAD+ <=> 3-Oxopimeloyl-CoA + NADH + H+ (R05305, EC 1.1.1.35). Catalysed by 3-hydroxyacyl-CoA dehydrogenase: KTO58_13460, KTO58_28405.
  3-Oxopimeloyl-CoA <=> Glutaryl-CoA. 3-Oxopimeloyl-CoA + CoA <=> Glutaryl-CoA + Acetyl-CoA (R05586, EC 2.3.1.16). Catalysed by acetyl-CoA acyltransferase: KTO58_13455, KTO58_28220.
  Urea <=> HCO3- + Ammonia. Urea + 2 H2O <=> HCO3- + 2 Ammonia (R13420, EC 3.5.1.5). Catalysed by urease subunit alpha: ureC (KTO58_08790); urease subunit beta: ureB (KTO58_08785); urease subunit gamma: ureA (KTO58_08780).
  Ammonia <=> L-Glutamine. ATP + L-Glutamate + Ammonia <=> ADP + Orthophosphate + L-Glutamine (R00253, EC 6.3.1.2). Catalysed by glutamine synthetase: KTO58_11240, KTO58_18365.
  3'-Phosphoadenylyl sulfate <=> Adenylyl sulfate. 3'-Phosphoadenylyl sulfate + H2O <=> Adenylyl sulfate + Orthophosphate (R00508, EC 3.1.3.7). Catalysed by bifunctional oligoribonuclease and PAP phosphatase NrnA: KTO58_10275.
  O-Succinyl-L-homoserine + Hydrogen sulfide <=> L-Homocysteine + Succinate (R01288, EC 2.5.1.-). Catalysed by O-succinylhomoserine sulfhydrylase: KTO58_08765.
  Thiosulfate <=> Sulfite. Thiosulfate + Cyanide ion <=> Sulfite + Thiocyanate (R01931, EC 2.8.1.1). Catalysed by thiosulfate/3-mercaptopyruvate sulfurtransferase: KTO58_08705.
  UDP-glucose <=> UDP-glucuronate. UDP-glucose + H2O + 2 NAD+ <=> UDP-glucuronate + 2 NADH + 2 H+ (R00286, EC 1.1.1.22). Catalysed by UDPglucose 6-dehydrogenase: KTO58_19480.
  Ethanol <=> Acetaldehyde. Ethanol + NADP+ <=> Acetaldehyde + NADPH + H+ (R00746, EC 1.1.1.2). Catalysed by alcohol dehydrogenase (NADP+): KTO58_08500.
  Ethanol <=> Acetaldehyde. Ethanol + NAD+ <=> Acetaldehyde + NADH + H+ (R00754, EC 1.1.1.1). Catalysed by S-(hydroxymethyl)glutathione dehydrogenase / alcohol dehydrogenase: KTO58_05055.
  D-Fructose 1-phosphate <=> Glycerone phosphate. D-Fructose 1-phosphate <=> Glycerone phosphate + D-Glyceraldehyde (R02568, EC 4.1.2.13). Catalysed by fructose-bisphosphate aldolase, class II: fbaA; fructose-bisphosphate aldolase, class I: KTO58_15655.
  D-Glucose 1-phosphate <=> alpha-D-Glucose. D-Glucose 1-phosphate + H2O <=> alpha-D-Glucose + Orthophosphate (R00947, EC 3.1.3.10). Catalysed by glucose-1-phosphatase: KTO58_24370.
  alpha-D-Glucose <=> beta-D-Glucose (R01602, EC 5.1.3.3). Catalysed by aldose 1-epimerase: KTO58_19675, KTO58_25395.
  beta-D-Glucose <=> D-Glucono-1,5-lactone. beta-D-Glucose + NAD+ <=> D-Glucono-1,5-lactone + NADH + H+ (R01520, EC 1.1.1.47). Catalysed by glucose 1-dehydrogenase: KTO58_24925.
  beta-D-Glucose <=> D-Glucono-1,5-lactone. beta-D-Glucose + NADP+ <=> D-Glucono-1,5-lactone + NADPH + H+ (R01521, EC 1.1.1.47). Catalysed by glucose 1-dehydrogenase: KTO58_24925.
  beta-D-Glucose <=> beta-D-Glucose 6-phosphate. ATP + beta-D-Glucose <=> ADP + beta-D-Glucose 6-phosphate (R01600, EC 2.7.1.2). Catalysed by glucokinase: glk (KTO58_10025); glucokinase: KTO58_02110.
  alpha-D-Glucose <=> alpha-D-Glucose 6-phosphate. ATP + alpha-D-Glucose <=> ADP + alpha-D-Glucose 6-phosphate (R01786, EC 2.7.1.2). Catalysed by glucokinase: glk; glucokinase: KTO58_02110.
  D-Glucose 1-phosphate <=> alpha-D-Glucose 6-phosphate (R00959, EC 5.4.2.2). Catalysed by phosphoglucomutase: KTO58_14485.
  Benzoyl phosphate <=> Benzoate. Benzoyl phosphate + H2O <=> Benzoate + Orthophosphate (R01421, EC 3.6.1.7). Catalysed by acylphosphatase: KTO58_04305.
  D-Glucuronate <=> D-Fructuronate (R01482, EC 5.3.1.12). Catalysed by glucuronate isomerase: uxaC.
  Pyridoxine <=> Pyridoxal. Pyridoxine + NADP+ <=> Pyridoxal + NADPH + H+ (R01708, EC 1.1.1.65). Catalysed by pyridoxine 4-dehydrogenase: KTO58_13880.
  Pyridoxamine <=> Pyridoxal. Pyridoxamine + H2O + Oxygen <=> Pyridoxal + Ammonia + Hydrogen peroxide (R01710, EC 1.4.3.5). Catalysed by pyridoxamine 5'-phosphate oxidase: pdxH (KTO58_23090).
  Pyridoxine <=> Pyridoxal. Pyridoxine + Oxygen <=> Pyridoxal + Hydrogen peroxide (R01711, EC 1.4.3.5). Catalysed by pyridoxamine 5'-phosphate oxidase: pdxH.
  L-Homoserine <=> O-Phospho-L-homoserine. ATP + L-Homoserine <=> ADP + O-Phospho-L-homoserine (R01771, EC 2.7.1.39). Catalysed by homoserine kinase: KTO58_06145.
  O-Phospho-L-homoserine <=> L-Threonine. O-Phospho-L-homoserine + H2O <=> L-Threonine + Orthophosphate (R01466, EC 4.2.3.1). Catalysed by threonine synthase: thrC (KTO58_06140).
  L-Threonine <=> Glycine. L-Threonine <=> Glycine + Acetaldehyde (R00751, EC 4.1.2.48). Catalysed by threonine aldolase: KTO58_04085.
  L-Homoserine <=> L-Aspartate 4-semialdehyde. L-Homoserine + NAD+ <=> L-Aspartate 4-semialdehyde + NADH + H+ (R01773, EC 1.1.1.3). Catalysed by homoserine dehydrogenase: KTO58_17130; bifunctional aspartokinase / homoserine dehydrogenase 1: thrA.
  L-Homoserine <=> L-Aspartate 4-semialdehyde. L-Homoserine + NADP+ <=> L-Aspartate 4-semialdehyde + NADPH + H+ (R01775, EC 1.1.1.3). Catalysed by homoserine dehydrogenase: KTO58_17130; bifunctional aspartokinase / homoserine dehydrogenase 1: thrA.
  L-Homoserine <=> O-Succinyl-L-homoserine. Succinyl-CoA + L-Homoserine <=> CoA + O-Succinyl-L-homoserine (R01777, EC 2.3.1.46). Catalysed by homoserine O-acetyltransferase/O-succinyltransferase: metX (KTO58_08755).
  LL-2,6-Diaminoheptanedioate <=> meso-2,6-Diaminoheptanedioate (R02735, EC 5.1.1.7). Catalysed by diaminopimelate epimerase: dapF (KTO58_12345).
  meso-2,6-Diaminoheptanedioate <=> L-Lysine. meso-2,6-Diaminoheptanedioate <=> L-Lysine + CO2 (R00451, EC 4.1.1.20). Catalysed by diaminopimelate decarboxylase: lysA (KTO58_20595).
  D-Allose 6-phosphate <=> D-Allulose 6-phosphate (R09030, EC 5.3.1.6). Catalysed by ribose 5-phosphate isomerase B: rpiB.
  3-Hydroxy-3-(4-methylpent-3-en-1-yl)glutaryl-CoA <=> 7-Methyl-3-oxo-6-octenoyl-CoA. 3-Hydroxy-3-(4-methylpent-3-en-1-yl)glutaryl-CoA <=> 7-Methyl-3-oxo-6-octenoyl-CoA + Acetate (R08090, EC 4.1.3.4). Catalysed by hydroxymethylglutaryl-CoA lyase: KTO58_05400.
  7-Methyl-3-oxo-6-octenoyl-CoA <=> 5-Methylhex-4-enoyl-CoA + Acetyl-CoA. 7-Methyl-3-oxo-6-octenoyl-CoA + CoA <=> 5-Methylhex-4-enoyl-CoA + Acetyl-CoA (R08091, EC 2.3.1.16). Catalysed by acetyl-CoA acyltransferase: KTO58_13455, KTO58_28220.
  (2E)-5-Methylhexa-2,4-dienoyl-CoA <=> 3-Hydroxy-5-methylhex-4-enoyl-CoA. (2E)-5-Methylhexa-2,4-dienoyl-CoA + H2O <=> 3-Hydroxy-5-methylhex-4-enoyl-CoA (R08093, EC 4.2.1.17). Catalysed by enoyl-CoA hydratase: KTO58_03800.
  5-Methyl-3-oxo-4-hexenoyl-CoA <=> 3-Methylcrotonyl-CoA. 5-Methyl-3-oxo-4-hexenoyl-CoA + CoA <=> 3-Methylcrotonyl-CoA + Acetyl-CoA (R08095, EC 2.3.1.16). Catalysed by acetyl-CoA acyltransferase: KTO58_13455, KTO58_28220.
  O-Phospho-L-serine <=> 3-Phosphonooxypyruvate. O-Phospho-L-serine + 2-Oxoglutarate <=> 3-Phosphonooxypyruvate + L-Glutamate (R04173, EC 2.6.1.52). Catalysed by phosphoserine aminotransferase: serC (KTO58_21690).
  2,3,4,5-Tetrahydrodipicolinate <=> (2S,4S)-4-Hydroxy-2,3,4,5-tetrahydrodipicolinate. 2,3,4,5-Tetrahydrodipicolinate + NAD+ + H2O <=> (2S,4S)-4-Hydroxy-2,3,4,5-tetrahydrodipicolinate + NADH + H+ (R04198, EC 1.17.1.8). Catalysed by 4-hydroxy-tetrahydrodipicolinate reductase: dapB (KTO58_16685).
  2,3,4,5-Tetrahydrodipicolinate <=> (2S,4S)-4-Hydroxy-2,3,4,5-tetrahydrodipicolinate. 2,3,4,5-Tetrahydrodipicolinate + NADP+ + H2O <=> (2S,4S)-4-Hydroxy-2,3,4,5-tetrahydrodipicolinate + NADPH + H+ (R04199, EC 1.17.1.8). Catalysed by 4-hydroxy-tetrahydrodipicolinate reductase: dapB.
  Protoanemonin <=> cis-Acetylacrylate. Protoanemonin + H2O <=> cis-Acetylacrylate (R05510, EC 3.1.1.45). Catalysed by carboxymethylenebutenolidase: KTO58_07710.
  2,3,4,5-Tetrahydrodipicolinate <=> N-Succinyl-2-L-amino-6-oxoheptanedioate. Succinyl-CoA + 2,3,4,5-Tetrahydrodipicolinate + H2O <=> CoA + N-Succinyl-2-L-amino-6-oxoheptanedioate (R04365, EC 2.3.1.117). Catalysed by 2,3,4,5-tetrahydropyridine-2,6-dicarboxylate N-succinyltransferase: KTO58_14905.
  N-Succinyl-LL-2,6-diaminoheptanedioate <=> N-Succinyl-2-L-amino-6-oxoheptanedioate. N-Succinyl-LL-2,6-diaminoheptanedioate + 2-Oxoglutarate <=> N-Succinyl-2-L-amino-6-oxoheptanedioate + L-Glutamate (R04475, EC 2.6.1.17). Catalysed by acetylornithine/N-succinyldiaminopimelate aminotransferase: KTO58_02160.
  cis-4-Carboxymethylenebut-2-en-4-olide <=> 2-Maleylacetate. cis-4-Carboxymethylenebut-2-en-4-olide + H2O <=> 2-Maleylacetate (R03893, EC 3.1.1.45). Catalysed by carboxymethylenebutenolidase: KTO58_07710.
  3-Sulfocatechol <=> 2-Hydroxymuconate. 3-Sulfocatechol + Oxygen + H2O <=> 2-Hydroxymuconate + Sulfite (R07795, EC 1.13.11.2). Catalysed by catechol 2,3-dioxygenase: KTO58_14395.
  Chloroacetaldehyde <=> Chloroacetic acid. Chloroacetaldehyde + NAD+ + H2O <=> Chloroacetic acid + NADH + H+ (R05286, EC 1.2.1.3). Catalysed by aldehyde dehydrogenase (NAD+): KTO58_25580, KTO58_27725.
  trans-3-Chloro-2-propene-1-ol <=> trans-3-Chloroallyl aldehyde. trans-3-Chloro-2-propene-1-ol + NAD+ <=> trans-3-Chloroallyl aldehyde + NADH + H+ (R05233, EC 1.1.1.1). Catalysed by S-(hydroxymethyl)glutathione dehydrogenase / alcohol dehydrogenase: KTO58_05055.
  trans-3-Chloroallyl aldehyde <=> trans-3-Chloroacrylic acid. trans-3-Chloroallyl aldehyde + H2O <=> trans-3-Chloroacrylic acid + 2 H+ (R05237, EC 1.2.1.3). Catalysed by aldehyde dehydrogenase (NAD+): KTO58_25580, KTO58_27725.
  cis-3-Chloro-2-propene-1-ol <=> cis-3-Chloroallyl aldehyde. cis-3-Chloro-2-propene-1-ol + NAD+ <=> cis-3-Chloroallyl aldehyde + NADH + H+ (R05234, EC 1.1.1.1). Catalysed by S-(hydroxymethyl)glutathione dehydrogenase / alcohol dehydrogenase: KTO58_05055.
  cis-3-Chloroallyl aldehyde <=> cis-3-Chloroacrylic acid. cis-3-Chloroallyl aldehyde + H2O <=> cis-3-Chloroacrylic acid + 2 H+ (R05238, EC 1.2.1.3). Catalysed by aldehyde dehydrogenase (NAD+): KTO58_25580, KTO58_27725.
  3-Vinylcatechol <=> 2-Hydroxy-6-oxoocta-2,4,7-trienoate. 3-Vinylcatechol + Oxygen <=> 2-Hydroxy-6-oxoocta-2,4,7-trienoate (R05404, EC 1.13.11.2). Catalysed by catechol 2,3-dioxygenase: KTO58_14395.
  Benzoylacetyl-CoA <=> Benzoyl-CoA. Benzoylacetyl-CoA + CoA <=> Benzoyl-CoA + Acetyl-CoA (R05506, EC 2.3.1.16). Catalysed by acetyl-CoA acyltransferase: KTO58_13455, KTO58_28220.
  4-Chlorocatechol <=> 5-Chloro-2-hydroxymuconic semialdehyde. 4-Chlorocatechol + Oxygen <=> 5-Chloro-2-hydroxymuconic semialdehyde (R05406, EC 1.13.11.2). Catalysed by catechol 2,3-dioxygenase: KTO58_14395.
  cis-2-Chloro-4-carboxymethylenebut-2-en-1,4-olide <=> 2-Chloromaleylacetate. cis-2-Chloro-4-carboxymethylenebut-2-en-1,4-olide + H2O <=> 2-Chloromaleylacetate (R05511, EC 3.1.1.45). Catalysed by carboxymethylenebutenolidase: KTO58_07710.
  trans-4-Carboxymethylenebut-2-en-4-olide <=> 2-Maleylacetate. trans-4-Carboxymethylenebut-2-en-4-olide + H2O <=> 2-Maleylacetate (R06838, EC 3.1.1.45). Catalysed by carboxymethylenebutenolidase: KTO58_07710.
  D-Mannonate <=> 2-Dehydro-3-deoxy-D-gluconate. D-Mannonate <=> 2-Dehydro-3-deoxy-D-gluconate + H2O (R05606, EC 4.2.1.8). Catalysed by mannonate dehydratase: uxuA (KTO58_19555).
  2,5-Dichloro-carboxymethylenebut-2-en-4-olide <=> 2,5-Dichloro-4-oxohex-2-enedioate. 2,5-Dichloro-carboxymethylenebut-2-en-4-olide + H2O <=> 2,5-Dichloro-4-oxohex-2-enedioate (R06835, EC 3.1.1.45). Catalysed by carboxymethylenebutenolidase: KTO58_07710.
  1-Hydroxymethylnaphthalene <=> 1-Naphthaldehyde. 1-Hydroxymethylnaphthalene + NAD+ <=> 1-Naphthaldehyde + NADH + H+ (R06917, EC 1.1.1.1). Catalysed by S-(hydroxymethyl)glutathione dehydrogenase / alcohol dehydrogenase: KTO58_05055.
  (2-Naphthyl)methanol <=> 2-Naphthaldehyde. (2-Naphthyl)methanol + NAD+ <=> 2-Naphthaldehyde + NADH + H+ (R06927, EC 1.1.1.1). Catalysed by S-(hydroxymethyl)glutathione dehydrogenase / alcohol dehydrogenase: KTO58_05055.
  5-Fluoromuconolactone <=> 2-Maleylacetate. 5-Fluoromuconolactone + H2O <=> 2-Maleylacetate + Hydrofluoric acid (R08120, EC 3.1.1.45). Catalysed by carboxymethylenebutenolidase: KTO58_07710.
  4-Fluoromuconolactone <=> 2-Maleylacetate. 4-Fluoromuconolactone + H2O <=> 2-Maleylacetate + Hydrofluoric acid (R08121, EC 3.1.1.45). Catalysed by carboxymethylenebutenolidase: KTO58_07710.
  L-Fucono-1,5-lactone <=> L-Fuconate. L-Fucono-1,5-lactone + H2O <=> L-Fuconate (R10689, EC 3.1.1.120). Catalysed by L-fucono-1,5-lactonase: KTO58_16875.
  2,3,5-Trichlorodienelactone <=> 2,3,5-Trichloromaleylacetate. 2,3,5-Trichlorodienelactone + H2O <=> 2,3,5-Trichloromaleylacetate (R09136, EC 3.1.1.45). Catalysed by carboxymethylenebutenolidase: KTO58_07710.
  3-Chloro-2-methyldienelactone <=> 3-Chloro-2-methylmaleylacetate. 3-Chloro-2-methyldienelactone + H2O <=> 3-Chloro-2-methylmaleylacetate (R09220, EC 3.1.1.45). Catalysed by carboxymethylenebutenolidase: KTO58_07710.
  2-Chloro-5-methyl-cis-dienelactone <=> 2-Chloro-5-methylmaleylacetate. 2-Chloro-5-methyl-cis-dienelactone + H2O <=> 2-Chloro-5-methylmaleylacetate (R09222, EC 3.1.1.45). Catalysed by carboxymethylenebutenolidase: KTO58_07710.
  beta-L-Fucopyranose <=> L-Fucono-1,5-lactone. beta-L-Fucopyranose + NADP+ <=> L-Fucono-1,5-lactone + NADPH + H+ (R13105, EC 1.1.1.435). Catalysed by L-fucose dehydrogenase: KTO58_16870.
  3,24-Dioxocholest-4-en-26-oyl-CoA <=> 3-Oxochol-4-en-24-oyl-CoA. 3,24-Dioxocholest-4-en-26-oyl-CoA + CoA <=> 3-Oxochol-4-en-24-oyl-CoA + Propanoyl-CoA (R13467, EC 2.3.1.16). Catalysed by acetyl-CoA acyltransferase: KTO58_13455, KTO58_28220.
  3,22-Dioxochol-4-en-24-oyl-CoA <=> 3-Oxopregnene-20-carboxyl-CoA. 3,22-Dioxochol-4-en-24-oyl-CoA + CoA <=> 3-Oxopregnene-20-carboxyl-CoA + Acetyl-CoA (R13471, EC 2.3.1.16). Catalysed by acetyl-CoA acyltransferase: KTO58_13455, KTO58_28220.
  3-[(3aS,4S,5R,7aS)-5-Hydroxy-7a-methyl-1-oxooctahydro-1H-inden-4-yl]-3-oxopropanoyl-CoA <=> (3aS,4S,5R,7aS)-5-Hydroxy-7a-methyl-1-oxooctahydro-1H-indene-4-carboxyl-CoA + Acetyl-CoA. 3-[(3aS,4S,5R,7aS)-5-Hydroxy-7a-methyl-1-oxooctahydro-1H-inden-4-yl]-3-oxopropanoyl-CoA + CoA <=> (3aS,4S,5R,7aS)-5-Hydroxy-7a-methyl-1-oxooctahydro-1H-indene-4-carboxyl-CoA + Acetyl-CoA (R13479, EC 2.3.1.16). Catalysed by acetyl-CoA acyltransferase: KTO58_13455, KTO58_28220.
  9-Carboxy-6-methyl-3,7-dioxononanoyl-CoA <=> 7-Carboxy-4-methyl-5-oxoheptanoyl-CoA. 9-Carboxy-6-methyl-3,7-dioxononanoyl-CoA + CoA <=> 7-Carboxy-4-methyl-5-oxoheptanoyl-CoA + Acetyl-CoA (R13483, EC 2.3.1.16). Catalysed by acetyl-CoA acyltransferase: KTO58_13455, KTO58_28220.

Other genes on the map:
  kduI (KTO58_01045): 5-dehydro-4-deoxy-D-glucuronate isomerase [K01815; EC 5.3.1.17]
  KTO58_13705: cupin domain-containing protein [K26933; EC 4.2.99.25]

Modules complete in this genome:
  Pentose phosphate pathway (Pentose phosphate cycle) (M00004)
  Pentose phosphate pathway, oxidative phase, glucose-6P => ribulose-5P (M00006)
  Pentose phosphate pathway, non-oxidative phase, fructose-6P => ribose-5P (M00007)
  CAM (Crassulacean acid metabolism), dark (M00168)

Related pathways:
  Glycolysis / Gluconeogenesis; Citrate cycle (TCA cycle); Pentose phosphate pathway; Fructose and mannose metabolism; Ascorbate and aldarate metabolism; Purine metabolism; Glycine, serine and threonine metabolism; Lysine biosynthesis; Lysine degradation; Tyrosine metabolism; Phenylalanine metabolism; Chlorocyclohexane and chlorobenzene degradation; Benzoate degradation; Fluorobenzoate degradation; Phosphonate and phosphinate metabolism; Inositol phosphate metabolism; Pyruvate metabolism; Xylene degradation; Toluene degradation; Chloroalkane and chloroalkene degradation; Naphthalene degradation; Aminobenzoate degradation; Glyoxylate and dicarboxylate metabolism; Nitrotoluene degradation; Styrene degradation; Methane metabolism; Carbon fixation by Calvin cycle; Other carbon fixation pathways; Vitamin B6 metabolism; Nicotinate and nicotinamide metabolism; Pinene, camphor and geraniol degradation; Nitrogen metabolism; Sulfur metabolism
